# Cardiolipin Biosynthesis CL(i-13:0/19:0/i-21:0/i-21:0) (PW333840)

Organism: Mus musculus
Category: Metabolic
Propagated by homology from PW247391

## Summary
Cardiolipin (CL) is an important component of the inner mitochondrial membrane where it constitutes about 20% of the total lipid composition. It is essential for the optimal function of numerous enzymes that are involved in mitochondrial energy metabolism (Wikipedia). Cardiolipin biosynthesis occurs mainly in the mitochondria, but there also exists an alternative synthesis route for CDP-diacylglycerol that takes place in the endoplasmic reticulum. This second route may supplement this pathway. All membrane-localized enzymes are coloured dark green in the image. First, dihydroxyacetone phosphate (or glycerone phosphate) from glycolysis is used by the cytosolic enzyme glycerol-3-phosphate dehydrogenase [NAD(+)] to synthesize sn-glycerol 3-phosphate. Second, the mitochondrial outer membrane enzyme glycerol-3-phosphate acyltransferase esterifies an acyl-group to the sn-1 position of sn-glycerol 3-phosphate to form 1-acyl-sn-glycerol 3-phosphate (lysophosphatidic acid or LPA). Third, the enzyme 1-acyl-sn-glycerol-3-phosphate acyltransferase converts LPA into phosphatidic acid (PA or 1,2-diacyl-sn-glycerol 3-phosphate) by esterifying an acyl-group to the sn-2 position of the glycerol backbone. PA is then transferred to the inner mitochondrial membrane to continue cardiolipin synthesis. Fourth, magnesium-dependent phosphatidate cytidylyltransferase catalyzes the conversion of PA into CDP-diacylglycerol. Fifth, CDP-diacylglycerol--glycerol-3-phosphate 3-phosphatidyltransferase synthesizes phosphatidylglycerophosphate (PGP). Sixth, phosphatidylglycerophosphatase and protein-tyrosine phosphatase dephosphorylates PGP to form phosphatidylglycerol (PG). Last, cardiolipin synthase catalyzes the synthesis of cardiolipin by transferring a phosphatidyl group from a second CDP-diacylglycerol to PG. It requires a divalent metal cation cofactor.

## Reactions among these elements
1. Dihydroxyacetone phosphate + NADH => Glycerol 3-phosphate + NAD; enzyme: Glycerol-3-phosphate dehydrogenase [NAD(+)], cytoplasmic (Gpd1)
2. Isotridecanoyl-CoA + Glycerol 3-phosphate => Coenzyme A + LysoPA(i-13:0/0:0); enzyme: Glycerol-3-phosphate acyltransferase

## Proteins
Glycerol-3-phosphate dehydrogenase [NAD(+)], cytoplasmic (Gpd1, P13707); Glycerol-3-phosphate dehydrogenase [NAD(+)], cytoplasmic (Gpd1, Q5DTS5); 1-Acyl-sn-glycerol-3-phosphate acyltransferase epsilon (Agpat5, Q9D1E8); 1-acyl-sn-glycerol-3-phosphate acyltransferase epsilon (Agpat5, Q8CGN6); Phosphatidate cytidylyltransferase 2 (Cds2, Q99L43); Phosphatidate cytidylyltransferase 2 (Cds2, Q6NSU1); CDP-diacylglycerol--glycerol-3-phosphate 3-phosphatidyltransferase, mitochondrial (Pgs1, Q8BHF7); CDP-diacylglycerol--glycerol-3-phosphate 3-phosphatidyltransferase, mitochondrial (Pgs1, Q8R4R7); Phosphatidylglycerophosphatase and protein-tyrosine phosphatase 1 (Ptpmt1, Q66GT5); Phosphatidylglycerophosphatase and protein-tyrosine phosphatase 1 (Ptpmt1, Q9D622); Glycerol-3-phosphate acyltransferase; Cardiolipin synthase

## Genes in the diagram
Gpam, Crls1

## Metabolites
CDP-DG(i-21:0/i-21:0); Coenzyme A; Cytidine monophosphate; Cytidine triphosphate; Dihydroxyacetone phosphate; Glycerol 3-phosphate; Hydrogen Ion; Isotridecanoyl-CoA; LysoPA(i-13:0/0:0); NAD; NADH; Nonadecanoyl-CoA; PG(16:0/16:0); Phosphate; Pyrophosphate; Water